Pathway: Non-homologous end-joining - Streptomyces sp. RLB1-33
KEGG pathway strl03450
Organism: Streptomyces sp. RLB1-33 (Prokaryotes > Bacteria > Actinomycetota > Streptomyces)
Projected from a reference pathway through KEGG orthologs, so not all of it need apply to this organism.
Class: Genetic Information Processing > Replication and repair

Nonhomologous end joining (NHEJ) eliminates DNA double-strand breaks (DSBs) by direct ligation. NHEJ involves binding of the KU heterodimer to double-stranded DNA ends, recruitment of DNA-PKcs (MRX complex in yeast), processing of ends, and recruitment of the DNA ligase IV (LIG4)-XRCC4 complex, which brings about ligation. A recent study shows that bacteria accomplish NHEJ using just two proteins (Ku and DNA ligase), whereas eukaryotes require many factors. NHEJ repairs DSBs at all stages of the cell cycle, bringing about the ligation of two DNA DSBs without the need for sequence homology, and so is error-prone.

## Genes
* HEP84_33975: Ku protein [K10979]
* HEP84_41335: Ku protein [K10979]
* ligD (HEP84_33970): (GenBank) non-homologous end-joining DNA ligase [K01971; EC 6.5.1.1]
